# Biosynthesis of nucleotide sugars - Haemophilus influenzae PittEE (nontypeable)
KEGG pathway hip01250
Organism: Haemophilus influenzae PittEE (nontypeable) (Prokaryotes > Bacteria > other Gammaproteobacteria > Haemophilus)
Genes are placed on KEGG's reference pathway by orthology. The organism may not use every step.
Class: Pathway map

## UDP-MurNAc biosynthesis, Fru-6P => UDP-MurNAc (module M00995, complete in this genome)
(1) D-Fructose 6-phosphate => D-Glucosamine 6-phosphate. L-Glutamine + D-Fructose 6-phosphate <=> L-Glutamate + D-Glucosamine 6-phosphate (R00768, EC 2.6.1.16). Catalysed by glutamine---fructose-6-phosphate transaminase (isomerizing): CGSHiEE_00845.
(2) D-Glucosamine 6-phosphate => alpha-D-Glucosamine 1-phosphate. alpha-D-Glucosamine 1-phosphate <=> D-Glucosamine 6-phosphate (R02060, EC 5.4.2.10). Catalysed by phosphoglucosamine mutase: CGSHiEE_04920.
(3) alpha-D-Glucosamine 1-phosphate => N-Acetyl-alpha-D-glucosamine 1-phosphate. Acetyl-CoA + alpha-D-Glucosamine 1-phosphate <=> CoA + N-Acetyl-alpha-D-glucosamine 1-phosphate (R05332, EC 2.3.1.157). Catalysed by bifunctional UDP-N-acetylglucosamine pyrophosphorylase / glucosamine-1-phosphate N-acetyltransferase: glmU (CGSHiEE_09010).
(4) N-Acetyl-alpha-D-glucosamine 1-phosphate => UDP-N-acetyl-alpha-D-glucosamine. UTP + N-Acetyl-alpha-D-glucosamine 1-phosphate <=> Diphosphate + UDP-N-acetyl-alpha-D-glucosamine (R00416, EC 2.7.7.23). Catalysed by bifunctional UDP-N-acetylglucosamine pyrophosphorylase / glucosamine-1-phosphate N-acetyltransferase: glmU.
(5) UDP-N-acetyl-alpha-D-glucosamine => UDP-N-acetyl-3-(1-carboxyvinyl)-D-glucosamine. Phosphoenolpyruvate + UDP-N-acetyl-alpha-D-glucosamine <=> UDP-N-acetyl-3-(1-carboxyvinyl)-D-glucosamine + Orthophosphate (R00660, EC 2.5.1.7). Catalysed by UDP-N-acetylglucosamine 1-carboxyvinyltransferase: CGSHiEE_06660.
(6) UDP-N-acetyl-3-(1-carboxyvinyl)-D-glucosamine => UDP-N-acetylmuramate. UDP-N-acetylmuramate + NAD+ <=> UDP-N-acetyl-3-(1-carboxyvinyl)-D-glucosamine + NADH + H+ (R03191, EC 1.3.1.98). Catalysed by UDP-N-acetylmuramate dehydrogenase: murB (CGSHiEE_01715). Alternatively: UDP-N-acetylmuramate + NADP+ <=> UDP-N-acetyl-3-(1-carboxyvinyl)-D-glucosamine + NADPH + H+ (R03192, EC 1.3.1.98). Catalysed by UDP-N-acetylmuramate dehydrogenase: murB.

## ADP-LDmanHep biosynthesis, sedoheptulose-7P => ADP-LDmanHep (module M00064, complete in this genome)
(1) Sedoheptulose 7-phosphate <=> D-glycero-beta-D-manno-Heptose 7-phosphate (R05645, EC 5.3.1.28). Catalysed by D-sedoheptulose 7-phosphate isomerase: gmhA (CGSHiEE_06140).
(2) D-glycero-beta-D-manno-Heptose 7-phosphate => D-glycero-beta-D-manno-Heptose 1,7-bisphosphate. ATP + D-glycero-beta-D-manno-Heptose 7-phosphate <=> ADP + D-glycero-beta-D-manno-Heptose 1,7-bisphosphate (R05646, EC 2.7.1.167). Catalysed by D-beta-D-heptose 7-phosphate kinase / D-beta-D-heptose 1-phosphate adenosyltransferase: CGSHiEE_05200.
(3) D-glycero-beta-D-manno-Heptose 1,7-bisphosphate => D-glycero-beta-D-manno-Heptose 1-phosphate. D-glycero-beta-D-manno-Heptose 1,7-bisphosphate + H2O <=> D-glycero-beta-D-manno-Heptose 1-phosphate + Orthophosphate (R05647, EC 3.1.3.82). Catalysed by D-glycero-D-manno-heptose 1,7-bisphosphate phosphatase: CGSHiEE_02095.
(4) D-glycero-beta-D-manno-Heptose 1-phosphate => ADP-D-glycero-beta-D-manno-heptose. ATP + D-glycero-beta-D-manno-Heptose 1-phosphate <=> Diphosphate + ADP-D-glycero-beta-D-manno-heptose (R05644, EC 2.7.7.70). Catalysed by D-beta-D-heptose 7-phosphate kinase / D-beta-D-heptose 1-phosphate adenosyltransferase: CGSHiEE_05200.
(5) ADP-D-glycero-beta-D-manno-heptose <=> ADP-L-glycero-beta-D-manno-heptose (R05176, EC 5.1.3.20). Catalysed by ADP-L-glycero-D-manno-heptose 6-epimerase: CGSHiEE_06480.

## CMP-KDO biosynthesis, ribulose-5P => CMP-KDO (module M00063, complete in this genome)
(1) D-Ribulose 5-phosphate => D-Arabinose 5-phosphate. D-Arabinose 5-phosphate <=> D-Ribulose 5-phosphate (R01530, EC 5.3.1.13). Catalysed by arabinose-5-phosphate isomerase: CGSHiEE_03670.
(2) D-Arabinose 5-phosphate => 3-Deoxy-D-manno-octulosonate 8-phosphate. 3-Deoxy-D-manno-octulosonate 8-phosphate + Orthophosphate <=> Phosphoenolpyruvate + D-Arabinose 5-phosphate + H2O (R03254, EC 2.5.1.55). Catalysed by 2-dehydro-3-deoxyphosphooctonate aldolase (KDO 8-P synthase): CGSHiEE_05365.
(3) 3-Deoxy-D-manno-octulosonate 8-phosphate => 3-Deoxy-D-manno-octulosonate. 3-Deoxy-D-manno-octulosonate 8-phosphate + H2O <=> 3-Deoxy-D-manno-octulosonate + Orthophosphate (R03350, EC 3.1.3.45). Catalysed by 3-deoxy-D-manno-octulosonate 8-phosphate phosphatase (KDO 8-P phosphatase): CGSHiEE_03665.
(4) 3-Deoxy-D-manno-octulosonate => CMP-3-deoxy-D-manno-octulosonate. CTP + 3-Deoxy-D-manno-octulosonate <=> Diphosphate + CMP-3-deoxy-D-manno-octulosonate (R03351, EC 2.7.7.38). Catalysed by 3-deoxy-manno-octulosonate cytidylyltransferase (CMP-KDO synthetase): CGSHiEE_03010.

## UDP-Gal biosynthesis, Gal => UDP-Gal (module M00554, complete in this genome)
(1) alpha-D-Galactose => alpha-D-Galactose 1-phosphate. ATP + alpha-D-Galactose <=> ADP + alpha-D-Galactose 1-phosphate (R01092, EC 2.7.1.6). Catalysed by galactokinase: CGSHiEE_07965.
(2) alpha-D-Galactose 1-phosphate => UDP-alpha-D-galactose. UDP-glucose + alpha-D-Galactose 1-phosphate <=> D-Glucose 1-phosphate + UDP-alpha-D-galactose (R00955, EC 2.7.7.12). Catalysed by UDPglucose--hexose-1-phosphate uridylyltransferase: CGSHiEE_07960.

## GDP-DDmanHep biosynthesis, sedoheptulose-7P => GDP-DDmanHep (module M01028, partly present)
(1) Sedoheptulose 7-phosphate <=> D-glycero-alpha-D-manno-Heptose 7-phosphate (R09769, EC 5.3.1.28). Catalysed by D-sedoheptulose 7-phosphate isomerase: gmhA.
(2) D-glycero-alpha-D-manno-Heptose 7-phosphate => D-glycero-alpha-D-manno-Heptose 1,7-bisphosphate. Reaction R09770. No gene is listed for this step.
(3) D-glycero-alpha-D-manno-Heptose 1,7-bisphosphate => D-glycero-alpha-D-manno-Heptose 1-phosphate. D-glycero-alpha-D-manno-Heptose 1,7-bisphosphate + H2O <=> D-glycero-alpha-D-manno-Heptose 1-phosphate + Orthophosphate (R09771, EC 3.1.3.83). Catalysed by D-glycero-D-manno-heptose 1,7-bisphosphate phosphatase: CGSHiEE_02095.
(4) D-glycero-alpha-D-manno-Heptose 1-phosphate => GDP-D-glycero-alpha-D-manno-heptose. Reaction R09772. No gene is listed for this step.

## Further reactions
* N-Acetylneuraminate <=> CMP-N-acetylneuraminate. CTP + N-Acetylneuraminate <=> Diphosphate + CMP-N-acetylneuraminate (R01117, EC 2.7.7.43). Catalysed by N-acylneuraminate cytidylyltransferase: CGSHiEE_04135.
* dTDP-glucose => dTDP-4-oxo-6-deoxy-D-glucose. dTDP-glucose <=> dTDP-4-oxo-6-deoxy-D-glucose + H2O (R06513, EC 4.2.1.46). Catalysed by dTDP-glucose 4,6-dehydratase: CGSHiEE_07665.
* D-Mannose 6-phosphate <=> D-Mannose 1-phosphate (R01818, EC 5.4.2.8). Catalysed by phosphomannomutase: CGSHiEE_08405.
* D-Glucose 1-phosphate => UDP-glucose. UTP + D-Glucose 1-phosphate <=> Diphosphate + UDP-glucose (R00289, EC 2.7.7.9). Catalysed by UTP--glucose-1-phosphate uridylyltransferase: CGSHiEE_08000.
* N-Acetyl-D-glucosamine => N-Acetyl-D-glucosamine 6-phosphate. ATP + N-Acetyl-D-glucosamine <=> ADP + N-Acetyl-D-glucosamine 6-phosphate (R01201, EC 2.7.1.59). Catalysed by N-acetylglucosamine kinase: CGSHiEE_02450.
* UDP-glucose <=> UDP-alpha-D-galactose (R00291, EC 5.1.3.2). Catalysed by UDP-glucose 4-epimerase: CGSHiEE_01245.
* D-Glucose 1-phosphate => ADP-glucose. ATP + D-Glucose 1-phosphate <=> Diphosphate + ADP-glucose (R00948, EC 2.7.7.27). Catalysed by glucose-1-phosphate adenylyltransferase: glgC (CGSHiEE_04325).
* alpha-D-Glucose 6-phosphate <=> D-Fructose 6-phosphate (R13199, EC 5.3.1.9). Catalysed by glucose-6-phosphate isomerase: CGSHiEE_05470.

## Modules complete in this genome
* CMP-KDO biosynthesis, ribulose-5P => CMP-KDO (M00063)
* ADP-LDmanHep biosynthesis, sedoheptulose-7P => ADP-LDmanHep (M00064)
* UDP-Gal biosynthesis, Gal => UDP-Gal (M00554)
* UDP-GlcNAc biosynthesis, prokaryotes, Fru-6P => UDP-GlcNAc (M00909)
* UDP-MurNAc biosynthesis, Fru-6P => UDP-MurNAc (M00995)
